Pentose phosphate pathway in an organism or community that the file does not name
Subsystem of Model Exported from COBRA Toolbox (emilpaulitz/PCM), a genome-scale metabolic model of an organism or community that the file does not name. It holds 8 reactions and 6 genes.

1. 6-Phosphogluconolactonase (6PGL_h), EC 3.1.1.31
   H2O, water + Glucono-delta-lactone-6-phosphate => H+, proton + 6-Phospho-D-gluconate  (chloroplast)
   Genes: ATN13_5G31300
   Rhea 12556, 12557; KEGG R02035; MetaNetX MNXR188641

2. ATP:D-fructose-6-phosphate 1-phosphotransferase (R00756), EC 2.7.1.11
   Adenosine 5-triphosphate + H+, proton + D-Fructose 6-phosphate => Adenosine 5-diphosphate + Fructose 1,6-bisphosphate  (chloroplast)
   Genes: ATN13_2G22210 or ATN13_5G60460
   Rhea 16109, 16110; KEGG R00756; MetaNetX MNXR145952

3. D-Ribose 1,5-phosphomutase (R01057), EC 5.4.2.2
   alpha-D-Ribose 1-phosphate <=> 2 H+, proton + D-Ribose 5-phosphate  (chloroplast)
   Genes: At5g51820
   Rhea 18793, 18794; KEGG R01057; MetaNetX MNXR189820

4. D-glyceraldehyde 3-phosphate:NADP+ oxidoreductase (R01058), EC 1.2.1.9, 1.2.1.90
   H2O, water + NADP+ + Glyceraldehyde 3-phosphate => NADPH + 2 H+, proton + 3-Phosphoglycerate  (chloroplast)
   Rhea 14669, 14670; KEGG R01058; MetaNetX MNXR147145
   Note: Imported from aragem model, gpr from Uniprot

5. beta-D-glucose:NAD+ 1-oxoreductase (R01520), EC 1.1.1.47
   NAD+ + beta-D-Glucose => NADH + H+, proton + D-Glucono-1,5-lactone  (chloroplast)
   Genes: GRMZM2G177077_T01.CDS
   KEGG R01520; MetaNetX MNXR107038
   Note: Evidence and GPR from Uniprot or BRENDA

6. D-glucono-1,5-lactone lactonohydrolase (R01519), EC 3.1.1.17
   H2O, water + D-Glucono-1,5-lactone => D-Gluconic acid  (chloroplast)
   Rhea 10440, 10441; KEGG R01519; MetaNetX MNXR147357
   Note: Evidence and GPR from Uniprot or BRENDA

7. ATP:D-gluconate 6-phosphotransferase (R01737), EC 2.7.1.12
   Adenosine 5-triphosphate + D-Gluconic acid => Adenosine 5-diphosphate + 2 H+, proton + 6-Phospho-D-gluconate  (chloroplast)
   Genes: Potri.019G048200
   Rhea 19433, 19434; KEGG R01737; MetaNetX MNXR100390
   Note: Evidence and GPR from Uniprot or BRENDA

8. beta-D-glucose:NADP+ 1-oxoreductase (R01521), EC 1.1.1.47
   NADP+ + beta-D-Glucose => NADPH + H+, proton + D-Glucono-1,5-lactone  (chloroplast)
   Genes: GRMZM2G177077_T01.CDS
   KEGG R01521; MetaNetX MNXR107039
   Note: Evidence and GPR from Uniprot or BRENDA

Genes: ATN13_2G22210, ATN13_5G60460, ATN13_5G31300, At5g51820, GRMZM2G177077_T01.CDS, Potri.019G048200